One subsystem of 2014_07_24_model (marichards/methanococcus), a genome-scale metabolic model of an organism or community that the file does not name: 41 reactions and 30 genes.
The model file names no subsystems; reactions are grouped by the subsystem or pathway that their identifiers have in BiGG, VMH, KEGG or MetaCyc, so a group may be only a fragment of its pathway.

reaction | equation | compartment | EC | gene rule | PMID
precorrin-6Y:NADP+ oxidoreductase | NADP + Precorrin_6B <=> H + Precorrin_6A + NADPH | cytosol | 1.3.1.54 | mmp0599 | -
S-Adenosyl-L-methionine:uroporphyrin-III C-methyltransferase | 2 H + Siroheme <=> Sirohydrochlorin + Fe2 | cytosol | 4.99.1.4 | mmp0089 | -
Protoporphyrin ferro-lyase | Fe2 + Protoporphyrin => 2 H + Heme | cytosol | 4.99.1.1 | - | -
Fe(II):oxygen oxidoreductase | 4 H + 4 Fe2 + O2 => 2 H2O + 4 fe3 | cytosol | 1.16.3.1 | - | -
sirohydrochlorin cobalt-lyase | Sirohydrochlorin + Co2 <=> Cobalt-precorrin_2 | cytosol | 4.99.1.3 | mmp0164 | -
S-Adenosyl-L-methionine:uroporphyrin-III C-methyltransferase | NAD + Precorrin_2 <=> H + NADH + Sirohydrochlorin | cytosol | 1.3.1.76 | mmp0966 or mmp0089 | -
Nicotinate-nucleotide:dimethylbenzimidazole | Dimethylbenzimidazole + Nicotinate_ribonucleotide <=> H + Niacin + alpha-Ribazole_5'-phosphate | cytosol | 2.4.2.21 | mmp0338 | -
alpha-ribazole 5-phosphate phosphatase | H2O + alpha-Ribazole_5'-phosphate => H + Phosphate + alpha-Ribazole | cytosol | 3.1.3.73 | - | -
Adenosylcobalamin 5'-phosphate synthase | Adenosylcobinamide-GDP + alpha-Ribazole => GMP + Calomide | cytosol | 2.7.8.26 | mmp0938 | -
5-Aminolevulinate hydro-lyase(adding 5-aminolevulinate and | 2 5-Aminolevulinate => H + 2 H2O + Porphobilinogen | cytosol | 4.2.1.24 | mmp1258 | -
Porphobilinogen ammonia-lyase (polymerizing) | H2O + 4 Porphobilinogen => 4 NH3 + Hydroxymethylbilane | cytosol | 2.5.1.61, 4.3.1.8 | mmp0872 | -
Hydroxymethylbilane hydro-lyase(cyclizing) | Hydroxymethylbilane <=> H2O + UroporphyrinogenIII | cytosol | 4.2.1.75 | mmp0394 | -
S-Adenosyl-L-methionine:uroporphyrin-III C-methyltransferase | 2 S-Adenosyl-L-methionine + UroporphyrinogenIII <=> 2 H + 2 S-Adenosyl-homocysteine + Precorrin_2 | cytosol | 2.1.1.107 | mmp0966 | -
S-Adenosyl-L-methionine:precorrin-4 C20-methyltransferase | H + Precorrin_2 + S-Adenosyl-L-methionine <=> S-Adenosyl-homocysteine + Precorrin_3A | cytosol | 2.1.1.130 | mmp0319 | -
rxn07589 | S-Adenosyl-L-methionine + Cobalt-precorrin_7 <=> CO2 + S-Adenosyl-homocysteine + Cobalt-precorrin_8 | cytosol | 2.1.1.196 | mmp1221 | -
precorrin-8X methylmutase | Cobalt-precorrin_8 <=> Cobyrinate | cytosol | 5.4.1.2, 5.4.99.60 | mmp0330 | -
rxn06979 | 2 H2O + 2 ATP + 2 L-Glutamine + Cobyrinate <=> 2 H + 2 Phosphate + 2 ADP + 2 L-Glutamate + CobIIyrinate_diamide | cytosol | 6.3.5.11 | mmp1478 or mmp1477 or mmp0028 | -
cob(II)yrinic acid-a,c-diamide:FMN oxidoreductase | 2 CobIIyrinate_diamide + FMNH2 => 2 H + FMN + 2 CobIyrinate_diamide | cytosol | 1.16.8.1 | mmp0115 | -
ATP:cob(I)yrinic acid-a,c-diamide Cobeta-adenosyltransferase | ATP + CobIyrinate_diamide => Triphosphate + Adenosyl_cobyrinate_diamide | cytosol | 2.5.1.17 | - | -
adenosylcobyric acid synthase (glutamine-hydrolysing) | 4 H2O + 4 ATP + 4 L-Glutamine + Adenosyl_cobyrinate_diamide => 4 H + 4 Phosphate + 4 ADP + 4 L-Glutamate + Adenosylcobyric_acid | cytosol | 6.3.5.10 | mmp1215 | -
L-Glutamate:tRNA(Glu) ligase (AMP-forming) | H + ATP + L-Glutamate + tRNA-Glu => PPi + AMP + L-Glutamyl-tRNA-Glu | cytosol | 6.1.1.17, 6.1.1.24 | mmp1011 | -
L-glutamate-semialdehyde: NADP+ | H + NADPH + L-Glutamyl-tRNA-Glu <=> NADP + L-Glutamate1-semialdehyde + tRNA-Glu | cytosol | 1.2.1.70 | mmp0088 | -
(S)-4-Amino-5-oxopentanoate 4,5-aminomutase | 5-Aminolevulinate <=> L-Glutamate1-semialdehyde | cytosol | 5.4.3.8 | mmp0224 | -
rxn07587 | Cobalt-precorrin_5B + S-Adenosyl-L-methionine <=> H + S-Adenosyl-homocysteine + Cobalt-precorrin_6 | cytosol | 2.1.1.195 | mmp1203 | -
precorrin-6A reductase | H + NADPH + Cobalt-precorrin_6 <=> NADP + Cobalt-precorrin_6B | cytosol | 1.3.1.54 | mmp0599 | -
rxn07588 | S-Adenosyl-L-methionine + Cobalt-precorrin_6B <=> H + S-Adenosyl-homocysteine + Cobalt-precorrin_7 | cytosol | 2.1.1.-, 2.1.1.132 | mmp1227 | -
S-Adenosyl-L-methionine:1-precorrin-6Y C5,15-methyltransferase | Precorrin_6B + 2 S-Adenosyl-L-methionine <=> 2 H + CO2 + 2 S-Adenosyl-homocysteine + Precorrin_8 | cytosol | 2.1.1.132 | mmp1227 or mmp1221 | -
Precorrin 8X 11,12-methylmutase | H + Precorrin_8 <=> Hydrogenobyrinate | cytosol | 5.4.1.2, 5.4.99.61 | mmp0330 | -
S-adenosyl-L-methionine:precorrin-4 C11 methyltransferase | S-Adenosyl-L-methionine + Precorrin_4 <=> H + S-Adenosyl-homocysteine + Precorrin_5 | cytosol | 2.1.1.133 | mmp1662 | -
cobalt-precorrin-4 methyltransferase | S-Adenosyl-L-methionine + Cobalt-precorrin_4 <=> Cobalt-precorrin_5 + S-Adenosyl-homocysteine | cytosol | 2.1.1.133 | mmp1662 | -
rxn07586 | H2O + Cobalt-precorrin_5 <=> H + Cobalt-precorrin_5B + Acetaldehyde | cytosol | 3.7.1.12 | mmp1591 | -
S-Adenosyl-L-methionine:precorrin-3B C17-methyltransferase | S-Adenosyl-L-methionine + Precorrin_3B <=> 2 H + S-Adenosyl-homocysteine + Precorrin_4 | cytosol | 2.1.1.131 | mmp0953 | -
precorrin-3B C17-methyltransferase | S-Adenosyl-L-methionine + Cobalt-precorrin_3 <=> H + S-Adenosyl-homocysteine + Cobalt-precorrin_4 | cytosol | 2.1.1.131 | mmp0953 | -
Uroporphyrinogen-III carboxy-lyase | 4 H + UroporphyrinogenIII => 4 CO2 + CoproporphyrinogenIII | cytosol | 4.1.1.37 | mmp0830 and mmp1150 | -
Coproporphyrinogen:oxygen oxidoreductase(decarboxylating) | 2 H + O2 + CoproporphyrinogenIII => 2 CO2 + 2 H2O + ProtoporphyrinogenIX | cytosol | 1.3.3.3 | - | -
Protoporphyrinogen-IX:oxygen oxidoreductase | 3 O2 + 2 ProtoporphyrinogenIX => 6 H2O + 2 Protoporphyrin | cytosol | 1.3.3.4 | mmp0768 | -
L-threonine-O-3-phosphate carboxy-lyase | H + L-Threonine_phosphate => CO2 + R-1-Aminopropan-2-yl_phosphate | cytosol | 4.1.1.81 | mmp0231 | -
ATP:cobinamide Cobeta-adenosyltransferase | ATP + Cobinamide => 2 H + Triphosphate + Adenosyl_cobinamide | cytosol | 2.5.1.17 | - | -
Adenosyl cobinamide kinase | ATP + Adenosyl_cobinamide => H + ADP + Adenosyl_cobinamide_phosphate | cytosol | 2.7.1.156 | - | -
Adenosyl cobinamide phosphate guanyltransferase | H + GTP + Adenosyl_cobinamide_phosphate => PPi + Adenosylcobinamide-GDP | cytosol | 2.7.7.62 | - | -
adenosylcobyric acid:(R)-1-aminopropan-2-ol ligase (ADP-forming) | H + Phosphate + ADP + Adenosyl_cobinamide => ATP + Adenosylcobyric_acid + 1-Aminopropan-2-ol | cytosol | 6.3.1.10 | mmp0951 | -

Genes: mmp0599, mmp1591, mmp0089, mmp0319, mmp1221, mmp0338, mmp0330, mmp0164, mmp1203, mmp1258, mmp1227, mmp1662, mmp0966, mmp0224, mmp0231, mmp1478, mmp1477, mmp0028, mmp0872, mmp0088, mmp1011, mmp0953, mmp0394, mmp0830, mmp1150, mmp0951, mmp0115, mmp0768, mmp1215, mmp0938

Subsystem: Porphyrin and chlorophyll metabolism